One subsystem of 1359159.3 (emmamglass/PATHGENN), a genome-scale metabolic model of Anaplasma phagocytophilum str. HGE2: 8 reactions and 7 genes.
The model file names no subsystems; reactions are grouped by the subsystem or pathway that their identifiers have in BiGG, VMH, KEGG or MetaCyc, so a group may be only a fragment of its pathway.
Gene identifiers with a prefix, such as aph:APH_0544, appear to be sequence matches in KEGG and can belong to other species.

reaction | equation | compartment | EC | gene rule | PMID
Phsophatidyl-L-serine carboxy-lyase | H+ + ps_BS <-> Phosphatidylethanolamine + CO2 | cytosol | 4.1.1.65 | aph:APH_0544 or lbj:LBJ_1632 | -
1.1.1.8-RXN | Glycerol-3-phosphate + NAD <-> NADH + H+ + Glycerone-phosphate | cytosol | 1.1.1.8, 1.1.1.94 | aph:APH_0198 | -
Glycerol-3-Phosphate Dehydrogenase (Nad(P)+)-(Nadp) | NADP + Glycerol-3-phosphate <-> NADPH + H+ + Glycerone-phosphate | cytosol | 1.1.1.94 | aph:APH_0198 | -
Sn-Glycerol-1-Phosphate:Nad 2-Oxidoreductase | DL-Glyceryl 1-phosphate + NAD <-> NADH + H+ + Glycerone-phosphate | cytosol | 1.1.1.261 | aph:APH_1193 | -
Sn-Glycerol-1-Phosphate:Nadp 2-Oxidoreductase | NADP + DL-Glyceryl 1-phosphate <-> NADPH + H+ + Glycerone-phosphate | cytosol | 1.1.1.261 | aph:APH_1193 | -
Phosphatidylglycerophosphate phosphohydrolase | Phosphatidylglycerophosphate + H2O <-> Phosphatidylglycerol + Phosphate | cytosol | 3.1.3.27 | apy:YYU_04455 | -
Cdp-Diacylglycerol:Phosphatidylglycerol 3-Phosphatidyltransferase | CDP-diacylglycerol + Phosphatidylglycerol <-> Cardiolipin + CMP + H+ | cytosol | 2.7.8.- | aph:APH_1206 | -
CTP:phosphatidate cytidyltransferase | 1,2-diacyl-sn-glycerol 3-phosphate + CTP <-> PPi + CDP-diacylglycerol | cytosol | 2.7.7.41 | aph:APH_0113 | -

Subsystem: Glycerophospholipid metabolism